KBase model GCF_000831645.3, a genome-scale metabolic model of Companilactobacillus heilongjiangensis: subsystems with one or two reactions
The model file names no subsystems; reactions are grouped by the subsystem or pathway that their identifiers have in BiGG, VMH, KEGG or MetaCyc, so a group may be only a fragment of its pathway.

Biosynthesis of siderophore group nonribosomal peptides
- H2O + Isochorismate -> Pyruvate + 2,3-Dihydroxy-2,3-dihydrobenzoate in the cytosol. Isochorismate pyruvate-hydrolase (EC 3.3.2.1), encoded by JP39_RS10205.

S-adenosyl-L-methionine cycle I
- S-Ribosylhomocysteine -> Homocysteine + 4-5-dihydroxy-2-3-pentanedione in the cytosol. S-ribosylhomocysteine lyase (EC 4.4.1.21), encoded by JP39_RS06930.

glycerol-3-phosphate to cytochrome bo oxidase electron transfer
- Glycerol-3-phosphate + Ubiquinone-8 -> Glycerone-phosphate + Ubiquinol-8 in the cytosol. sn-glycerol 3-phosphate:ubiquinone-8 oxidoreductase (EC 1.1.5.3, 1.1.99.5), encoded by JP39_RS01640.
- Glycerol-3-phosphate + 2-Demethylmenaquinone 8 -> Glycerone-phosphate + 2-Demethylmenaquinol 8 in the cytosol. anaerobic glycerol-3-phosphate dehydrogenase (EC 1.1.5.3, 1.1.99.5), encoded by JP39_RS01640.

(aminomethyl)phosphonate degradation
- H2O + PPi -> 2 Phosphate + H+ in the cytosol. diphosphate phosphohydrolase (EC 3.6.1.1), encoded by JP39_RS05605.

Cysteine Metabolism
- H2S2O3 + O-Acetyl-L-serine + trdrd -> Acetate + H+ + Sulfite + L-Cysteine + trdox in the cytosol. O3-acetyl-L-serine:thiosulfate 2-amino-2-carboxyethyltransferase (reducing, L-cysteine-forming) (EC 2.5.1.47, 2.5.1.49), encoded by JP39_RS08600.

Taurine and hypotaurine metabolism
- ATP + Acetate <-> ADP + Acetylphosphate in the cytosol. ATP:acetate phosphotransferase (EC 2.7.2.1, 2.7.2.15), encoded by JP39_RS03210 and JP39_RS12030 and JP39_RS11955.
- Phosphate + Acetyl-CoA <-> CoA + Acetylphosphate in the cytosol. acetyl-CoA:phosphate acetyltransferase (EC 2.3.1.8), encoded by JP39_RS03095.

Transport, Vacuolar
- H2O [cytosol] -> H2O [extracellular space]. H2Ot5, no gene assigned.
- L-Glutamate [extracellular space] + H+ [extracellular space] <-> L-Glutamate [cytosol] + H+ [cytosol]. GLUt2, encoded by JP39_RS02585.

Inositol phosphate metabolism
- H2O + Inositol 1-phosphate -> Phosphate + L-Inositol in the cytosol. 1D-myo-Inositol 1-phosphate phosphohydrolase (EC 3.1.3.25), encoded by JP39_RS04840.
- H2O + Inositol 4-phosphate -> Phosphate + L-Inositol in the cytosol. 1D-myo-Inositol 4-phosphate phosphohydrolase (EC 3.1.3.25), encoded by JP39_RS04840.

Purine and Pyrimidine Biosynthesis
- S-Dihydroorotate + Menaquinone 8 -> Orotate + Menaquinol 8 in the cytosol. dihydroorotic acid (menaquinone-8) (EC 1.3.3.1), encoded by JP39_RS04960.

Phenylalanine metabolism
- NAD + CoA + Acetaldehyde <-> NADH + Acetyl-CoA + H+ in the cytosol. acetaldehyde:NAD+ oxidoreductase (CoA-acetylating) (EC 1.2.1.10), encoded by JP39_RS03220.
- L-Glutamate + Phenylpyruvate -> 2-Oxoglutarate + L-Phenylalanine in the cytosol. L-Phenylalanine:2-oxoglutarate aminotransferase (EC 2.6.1.1, 2.6.1.5, 2.6.1.57), no gene assigned.

Fatty Acid Degradation
- 2 Acetyl-CoA <-> CoA + Acetoacetyl-CoA in the cytosol. Acetyl-CoA:acetyl-CoA C-acetyltransferase (EC 2.3.1.9), encoded by JP39_RS08760 or JP39_RS08760.
- 8 NADH + 9 Acetyl-CoA + 7 H2O2 + 9 H+ -> 8 H2O + 8 NAD + 7 O2 + 8 CoA + Octadecenoyl-CoA in the cytosol. Fatty acid oxidation (double bond on odd num. carbon), peroxisomal, no gene assigned.

Naphthalene degradation
- Succinyl-CoA + Naphthyl-2-methyl-succinic acid <-> Succinate + Naphthyl-2-methyl-succinyl-CoA in the cytosol. rxn04713 (EC 2.8.3.-), encoded by JP39_RS00205.

poly(ribitol phosphate) wall teichoic acid biosynthesis I (B. subtilis)
- UDP-N-acetyl-D-mannosamine + Undecaprenyl diphospho N-acetyl-glucosamine <-> UDP + N-Acetyl-beta-D-mannosaminyl-1,4-N-acetyl-D- glucosaminyldiphosphoundecaprenol in the cytosol. UDP-N-acetyl-D-mannosamine:N-acetyl-beta-D-glucosaminyldiphosphoundecaprenol beta-1,4-N-acetylmannosaminyltransferase (EC 2.4.1.187), encoded by JP39_RS09095.

Phosphonate and phosphinate metabolism
- Pyruvate + Ciliatine <-> L-Alanine + Phosphonoacetaldehyde in the cytosol. (2-Aminoethyl)phosphonate:pyruvate aminotransferase (EC 2.6.1.37), encoded by JP39_RS02220.
- H2O + Phosphonoacetaldehyde -> Phosphate + H+ + Acetaldehyde in the cytosol. 2-Phosphonoacetaldehyde phosphonohydrolase (EC 3.11.1.1), encoded by JP39_RS02215.

glycerol degradation I
- Glycerol [cytosol] <-> Glycerol [extracellular space]. glycerol transport in/out via diffusion reversible, encoded by JP39_RS09915 and JP39_RS00190 and JP39_RS00195 and JP39_RS03830.

Teichoic acid biosynthesis
- Isopentenyldiphosphate + all-trans-Hexaprenyl diphosphate -> PPi + H+ + all-trans-Heptaprenyl diphosphate in the cytosol. trans-hexaprenyltranstransferase (EC 2.5.1.-, 2.5.1.30), encoded by JP39_RS11965.

superpathway of phospholipid biosynthesis I (bacteria)
- Glycerol-3-phosphate + strcoa -> CoA + 1-octadecanoyl-sn-glycerol 3-phosphate in the cytosol. acyl-CoA:sn-glycerol-3-phosphate 1-O-acyltransferase (EC 2.3.1.15), encoded by JP39_RS05585 and JP39_RS06885.

Carbon fixation in photosynthetic organisms
- Sedoheptulose 1,7-bisphosphate <-> Glycerone-phosphate + D-Erythrose4-phosphate in the cytosol. Sedoheptulose 1,7-bisphosphate D-glyceraldehyde-3-phosphate-lyase (EC 4.1.2.-, 4.1.2.13), encoded by JP39_RS10900 and JP39_RS08800.
- Phosphate + D-fructose-6-phosphate -> H2O + Acetylphosphate + D-Erythrose4-phosphate in the cytosol. D-fructose-6-phosphate D-erythrose-4-phosphate-lyase (adding phosphate; acetyl-phosphate-forming) (EC 4.1.2.22), encoded by JP39_RS10125.

Peptidoglycan Metabolism
- ATP + NH3 + Undecaprenyl-diphospho-N-acetylmuramoyl-(N-acetylglucosamine)-L-alanyl-D-glutamyl-L-lysyl-D-alanyl-D-alanine -> ADP + Phosphate + H+ + Undecaprenyl-diphospho-N-acetylmuramoyl-(N-acetylglucosamine)-L-alanyl-D-glutaminyl-L-lysyl-D-alanyl-D-alanine in the cytosol. Undecaprenyl-diphospho-N-acetylmuramoyl-(N-acetylglucosamine)- (EC 6.3.1.2), encoded by JP39_RS07510.

Synthesis and degradation of ketone bodies
- H2O + Acetyl-CoA + Acetoacetyl-CoA -> CoA + H+ + HMG-CoA in the cytosol. acetyl-CoA:acetoacetyl-CoA C-acetyltransferase (thioester-hydrolysing, carboxymethyl-forming) (EC 2.3.3.10, 4.1.3.5), encoded by JP39_RS08750.
- Succinate + Acetoacetyl-CoA -> Succinyl-CoA + Acetoacetate in the cytosol. succinyl-CoA:acetoacetate CoA-transferase (EC 2.8.3.5), no gene assigned.

Lipoic acid metabolism
- ATP + Lipoate <-> PPi + Lipoyl-AMP in the cytosol. ATP:lipoate adenylyltransferase (EC 2.7.7.63), encoded by JP39_RS05765.

Lysine degradation
- 2-Oxo-6-aminocaproate -> H2O + H+ + delta1-Piperideine-2-carboxylate in the cytosol. 6-Amino-2-oxohexanoate cyclation, no gene assigned.
- NADH + H+ + Crotonyl-CoA -> NAD + Butyryl-CoA in the cytosol. Butanoyl-CoA:(acceptor) 2,3-oxidoreductase (EC 1.3.1.44, 1.3.8.1), encoded by JP39_RS01270.

Butanoate metabolism
- Acetate + Butyryl-CoA <-> Acetyl-CoA + Butyrate in the cytosol. Butanoyl-CoA:acetate CoA-transferase (EC 2.8.3.8), encoded by JP39_RS00205.
- ATP + CoA + Acetoacetate -> PPi + AMP + H+ + Acetoacetyl-CoA in the cytosol. Acetoacetate:CoA ligase (AMP-forming) (EC 6.2.1.16), encoded by JP39_RS10355 and JP39_RS10310 and JP39_RS09845.

Streptomycin biosynthesis
- H2O + Inositol 3-phosphate -> Phosphate + L-Inositol in the cytosol. 1D-myo-Inositol 3-phosphate phosphohydrolase (EC 3.1.3.25), encoded by JP39_RS04840.
- ATP + D-Glucose <-> ADP + H+ + D-glucose-6-phosphate in the cytosol. ATP:D-glucose 6-phosphotransferase (EC 2.7.1.1, 2.7.1.2), encoded by JP39_RS07125.

Citric Acid Cycle
- Fumarate + Menaquinol 8 <-> Succinate + Menaquinone 8 in the cytosol. fumarate reductase (EC 1.3.99.1), encoded by JP39_RS12155 and JP39_RS02140 and JP39_RS09175.
- Fumarate + 2-Demethylmenaquinol 8 <-> Succinate + 2-Demethylmenaquinone 8 in the cytosol. fumarate reductase (EC 1.3.99.1), encoded by JP39_RS12155 and JP39_RS02140 and JP39_RS09175.

rubber biosynthesis
- Isopentenyldiphosphate + Farnesyldiphosphate -> PPi + H+ + trans,trans,cis-Geranylgeranyl diphosphate in the cytosol. Farnesyl diphosphate:Isopentenyl diphosphate farnesyl cistransferase (EC 2.5.1.-), encoded by JP39_RS06620.

glycerol degradation V
- Phosphoenolpyruvate + Glycerone <-> Pyruvate + Glycerone-phosphate in the cytosol. Phosphoenolpyruvate:glycerone phosphotransferase (EC 2.7.1.121), encoded by JP39_RS03775 or JP39_RS03775 or JP39_RS03770 or JP39_RS03765.

Glutathione metabolism
- H2O + Cys-Gly <-> Glycine + L-Cysteine in the cytosol. L-cysteinylglycine dipeptidase (EC 3.4.11.1, 3.4.11.2, 3.4.11.23), encoded by JP39_RS08780 and JP39_RS05265.
- L-Glutamate + Cys-Gly -> H2O + GSH in the cytosol. glutathione gamma-glutamylaminopeptidase (EC 2.3.2.2, 3.4.19.13), no gene assigned.

heterolactic fermentation
- NAD + 6-Phospho-D-gluconate <-> NADH + CO2 + D-Ribulose5-phosphate in the cytosol. rxn11040 (EC 1.1.1.343, 1.1.1.44), encoded by JP39_RS01065 and JP39_RS07210.

ATP biosynthesis
- ADP [cytosol] + Phosphate [cytosol] + 4 H+ [extracellular space] <-> H2O [cytosol] + ATP [cytosol] + 3 H+ [cytosol]. F(1)-ATPase (EC 3.6.3.14, 7.1.2.2), encoded by JP39_RS04460 and JP39_RS04465 and JP39_RS04450 and JP39_RS04445 and JP39_RS04455.

Carbohydrates and related molecules
- H2O + Salicin-6P -> D-glucose-6-phosphate + Saligenin in the cytosol. 6-phospho-beta-glucosidase, encoded by JP39_RS10875 and JP39_RS03535 and JP39_RS10385 and JP39_RS05040 and JP39_RS10190 and JP39_RS04095 and JP39_RS02115 and JP39_RS05035.

D-Alanine metabolism
- L-Alanine <-> D-Alanine in the cytosol. alanine racemase (EC 5.1.1.1), encoded by JP39_RS01710.
- ATP + 2 D-Alanine -> ADP + Phosphate + H+ + Ala-Ala in the cytosol. D-AlanineD-Alanine ligase (ADP-forming) (EC 6.3.2.4), no gene assigned.

Citrate cycle (TCA cycle)
- L-Malate <-> H2O + Fumarate in the cytosol. (S)-malate hydro-lyase (fumarate-forming) (EC 4.2.1.2), encoded by JP39_RS02135.

superpathway of methylglyoxal degradation
- D-Lactate + Ubiquinone-8 -> Pyruvate + Ubiquinol-8 in the cytosol. D-lactate dehydrogenase (EC 1.1.-.-, 1.1.2.4, 1.1.5.-), encoded by JP39_RS00575 and JP39_RS04805 and JP39_RS00580.

trehalose degradation III
- Phosphate + Trehalose 6-phosphate <-> D-glucose-6-phosphate + beta-D-Glucose 1-phosphate in the cytosol. trehalose 6-phosphate:phosphate b-D-glucosyltransferase (EC 2.4.1.216), encoded by JP39_RS03025 and JP39_RS03875.

aerobic respiration I (cytochrome c)
- NADH + H+ + Ubiquinone-8 -> NAD + Ubiquinol-8 in the cytosol. dihydronicotinamide adenine dinucleotide-coenzyme Q reductase (EC 1.6.5.2, 1.6.5.3, 1.6.5.9), encoded by JP39_RS11930.
- Succinate + Ubiquinone-8 <-> Fumarate + Ubiquinol-8 in the cytosol. fumarate reductase complex (i.e. FRD, involved in anaerobic respiration, repressed in aerobic respiration) (EC 1.3.5.1, 1.3.99.1), encoded by JP39_RS12155 and JP39_RS02140 and JP39_RS09175.

ophiobolin F biosynthesis
- Isopentenyldiphosphate + Geranylgeranyl diphosphate -> PPi + H+ + pendp in the cytosol. geranylgeranyl-diphosphate:isopentenyl-diphosphate transtransferase (EC 2.5.1.81), encoded by JP39_RS11965.

enterobacterial common antigen biosynthesis
- UDP-N-acetylglucosamine + Undecaprenylphosphate <-> UMP + Undecaprenyl diphospho N-acetyl-glucosamine in the cytosol. UDP-N-acetyl-D-glucosamine:undecaprenyl-phosphate N-acetyl-D-glucosamine phosphotransferase (EC 2.7.8.33), encoded by JP39_RS08110.

Quinone Biosynthesis
- Isopentenyldiphosphate + pendp -> PPi + H+ + all-trans-Hexaprenyl diphosphate in the cytosol. PPTT (EC 2.5.1.-, 2.5.1.33), encoded by JP39_RS11965.

Glycerolipid metabolism
- ATP + Glycerol <-> ADP + H+ + Glycerol-3-phosphate in the cytosol. ATP:glycerol 3-phosphotransferase (EC 2.7.1.30), encoded by JP39_RS09130 and JP39_RS00225 and JP39_RS09125.
- NAD + Glycerol <-> NADH + H+ + D-Glyceraldehyde in the cytosol. Glycerol:NAD+ oxidoreductase (EC 1.1.1.-, 1.1.1.1, 1.1.1.21), encoded by JP39_RS03220 and JP39_RS04030 and JP39_RS12335 and JP39_RS10720 and JP39_RS00040.

L-methionine salvage from L-homocysteine
- Homocysteine + S-Methyl-L-methionine <-> 2 L-Methionine + H+ in the cytosol. S-methylmethionine homocysteine transmethylase (EC 2.1.1.10), encoded by JP39_RS00405.

pyruvate to cytochrome bo oxidase electron transfer
- H2O + Pyruvate + Ubiquinone-8 -> CO2 + Acetate + Ubiquinol-8 in the cytosol. pyruvic (cytochrome b1) dehydrogenase (EC 1.2.2.2, 1.2.5.1), encoded by JP39_RS09830.

long-chain fatty acid activation
- ATP + CoA + ocdca -> PPi + AMP + H+ + strcoa in the cytosol. acyl-coenzyme A ligase (EC 6.2.1.3), encoded by JP39_RS10355 and JP39_RS10310 and JP39_RS09845.
- ATP + CoA + Myristic acid -> PPi + AMP + H+ + Myristoyl-CoA in the cytosol. acyl-coenzyme A ligase (EC 6.2.1.3), encoded by JP39_RS10355 and JP39_RS10310 and JP39_RS09845.

Carbon fixation pathways in prokaryotes
- Fumarate + FADH2 -> FAD + Succinate + H+ in the cytosol. Succinate:(acceptor) oxidoreductase (EC 1.3.99.1), encoded by JP39_RS12155 and JP39_RS02140 and JP39_RS09175.

Lipopolysaccharide Biosynthesis / Recycling
- UDP-glucose + glucosyl-galactosyl-glucosyl-inner core oligosaccharide lipid A <-> UDP + glucosyl-glucosyl-galactosyl-glucosyl-inner core oligosaccharide lipid A in the cytosol. glucosyltransferase III (LPS core synthesis), encoded by JP39_RS09445.

Nucleotide Metabolism
- AMP + Triphosphate <-> ADP + PPi in the cytosol. adenylate kinase (Inorganic triphosphate), encoded by JP39_RS01980.

superpathway of histidine, purine, and pyrimidine biosynthesis
- S-Dihydroorotate + Ubiquinone-8 -> Orotate + Ubiquinol-8 in the cytosol. (S)-dihydroorotate:quinone oxidoreductase (EC 1.3.3.1, 1.3.5.2), encoded by JP39_RS04960.

Transport, Outer Membrane Porin
- K+ [extracellular space] <-> K+ [cytosol]. Potassium uptake (EC 1.A.1.-.-), encoded by JP39_RS10520.

sedoheptulose bisphosphate bypass
- ATP + Sedoheptulose7-phosphate <-> ADP + H+ + Sedoheptulose 1,7-bisphosphate in the cytosol. ATP:Sedoheptulose 7-phosphate 1-phosphotransferase (EC 2.7.1.11), encoded by JP39_RS05375.

pentose phosphate pathway (oxidative branch) I
- NADP + D-glucose-6-phosphate <-> NADPH + H+ + 6-phospho-D-glucono-1-5-lactone in the cytosol. D-glucose-6-phosphate:NADP+ 1-oxidoreductase (EC 1.1.1.363, 1.1.1.49), encoded by JP39_RS02675.

Transport, periplasmatic
- Phosphoenolpyruvate [cytosol] + CELB [extracellular space] <-> Pyruvate [cytosol] + cellobiose 6-phoshate [cytosol]. cellobiose transport via PEP:Pyr PTS, encoded by (JP39_RS05050 and JP39_RS04100 and JP39_RS03070 and JP39_RS03405 and JP39_RS03400 and JP39_RS10390 and JP39_RS10880 and JP39_RS10885 and JP39_RS00300 and JP39_RS05030) or (JP39_RS05025 and JP39_RS10890 and JP39_RS03905).

Fatty acid activation
- ATP + CoA + octadecenoate <-> PPi + AMP + Octadecenoyl-CoA in the cytosol. fatty-acid--CoA ligase (octadecenoate), encoded by JP39_RS10355 and JP39_RS10310 and JP39_RS09845.

Ascorbate and aldarate metabolism
- Pyruvate + Glycolaldehyde -> 2-Dehydro-3-deoxy-L-pentonate in the cytosol. 2-dehydro-3-deoxy-L-pentonate glycolaldehyde-lyase (pyruvate-forming) (EC 4.1.2.18, 4.1.2.28), no gene assigned.
- 2-Dehydro-3-deoxy-L-pentonate -> H2O + 2,5-Dioxopentanoate in the cytosol. 2-Dehydro-3-deoxy-L-arabinonate hydro-lyase (EC 4.2.1.141, 4.2.1.43), no gene assigned.

L-leucine degradation I
- NADH + CO2 + Isovaleryl-CoA -> NAD + CoA + 4MOP in the cytosol. 4-methyl-2-oxopentanoate:NAD+ oxidoreductase (CoA-mehtylpropanoylating) (EC 1.2.1.25), no gene assigned.

Fatty acid synthesis
- 6 H2O + 13 NADP + 8 CoA + 7 CO2 + hexadecenoate -> 13 NADPH + Acetyl-CoA + 19 H+ + 7 Malonyl-CoA in the cytosol. b-ketoacyl synthetase (n-C16:1), no gene assigned.

Threonine and Lysine Metabolism
- NADPH + NH3 + 2 H+ + tetrahydrodipicolinate -> NADP + meso-2,6-Diaminopimelate in the cytosol. diaminopimelate dehydrogenase, no gene assigned.

L-lysine biosynthesis I
- Pyruvate + L-Aspartate4-semialdehyde -> 2 H2O + H+ + Dihydrodipicolinate in the cytosol. L-Aspartate-4-semialdehyde hydro-lyase (adding pyruvate and cyclizing) (EC 4.2.1.52), no gene assigned.

superpathway of chorismate metabolism
- H2O + GTP -> Formate + H+ + 7,8-Dihydroneopterin 3'-triphosphate in the cytosol. GTP 7,8-8,9-dihydrolase (EC 3.5.4.16), no gene assigned.
- 1-4-Dihydroxy-2-naphthoate + Farnesylfarnesylgeraniol -> CO2 + PPi + 2-Demethylmenaquinol 8 in the cytosol. 1,4-dihydroxy-2-naphthoate octaprenyltransferase (EC 2.5.1.74), no gene assigned.

Cofactor Metabolism
- 4-Oxobutanoate + Isochorismate -> Pyruvate + SHCHC in the cytosol. 2-succinyl-6-hydroxy-2,4-cyclohexadiene-1-carboxylate synthase, no gene assigned.

trehalose biosynthesis I
- UDP + Trehalose 6-phosphate -> UDP-glucose + D-glucose-6-phosphate in the cytosol. UDPglucose:D-glucose-6-phosphate 1-alpha-D-glucosyltransferase (EC 2.4.1.15), no gene assigned.

Valine, leucine and isoleucine biosynthesis
- 2,3-Dihydroxy-3-methylvalerate -> H2O + 3MOP in the cytosol. (R)-2,3-Dihydroxy-3-methylpentanoate hydro-lyase (EC 4.2.1.9), no gene assigned.

Sulfur metabolism
- NH3 + H+ + 2-Oxobutyrate + H2S -> H2O + Homocysteine in the cytosol. L-homocysteine hydrogen-sulfide-lyase (deaminating; 2-oxobutanoate-forming) (EC 4.4.1.2), no gene assigned.

Fatty Acid Metabolism
- 7 NADH + PPi + AMP + 8 Acetyl-CoA + 2 H+ + 6 FADH2 -> 7 H2O + ATP + 7 NAD + 8 CoA + 6 FAD + hexadecenoate in the cytosol. Fatty acid oxidation (n-C16:1), no gene assigned.

superpathway of branched chain amino acid biosynthesis
- NADPH + H+ + 2-Aceto-2-hydroxybutanoate -> NADP + 2,3-Dihydroxy-3-methylvalerate in the cytosol. ketol-acid reductoisomerase (2-Acetolactate) (EC 1.1.1.86), no gene assigned.

Toluene degradation
- H2O + NADP + p-Hydroxybenzaldehyde -> NADPH + 2 H+ + 4-Hydroxybenzoate in the cytosol. 4-Hydroxybenzaldehyde:NADP+ oxidoreductase (EC 1.2.1.7), no gene assigned.

Aminobenzoate degradation
- NADP + CO2 + NH3 + Catechol -> NADPH + O2 + 3 H+ + Anthranilate in the cytosol. Anthranilate,NADPH:oxygen oxidoreductase (1,2-hydroxylating, deaminating, decarboxylating) (EC 1.14.12.1), no gene assigned.